GCA_029023785.1 (dienerlab/2026_strain_course): L-phenylalanine biosynthesis II
Organism: an organism or community that the file does not name
5 reactions and 3 genes.

- H+ + Pretyrosine → H2O + CO2 + L-Phenylalanine in the cytosol. L-arogenate hydro-lyase (decarboxylating; L-phenylalanine-forming) (EC 4.2.1.51), encoded by CP118955_1_1023.
- Chorismate → Prephenate in the cytosol. Chorismate pyruvatemutase (EC 5.4.99.5), no gene assigned.
- H+ + Prephenate → H2O + CO2 + Phenylpyruvate in the cytosol. prephenate hydro-lyase (decarboxylating; phenylpyruvate-forming) (EC 4.2.1.51), encoded by CP118955_1_1023.
- Oxaloacetate + Pretyrosine ⇌ L-Aspartate + Prephenate in the cytosol. L-arogenate:2-oxoglutarate aminotransferase (EC 2.6.1.1, 2.6.1.57, 2.6.1.27), encoded by CP118955_1_417 or CP118955_1_801.
- 2-Oxoglutarate + Pretyrosine ⇌ L-Glutamate + Prephenate in the cytosol. L-arogenate:2-oxoglutarate aminotransferase (EC 2.6.1.79), encoded by CP118955_1_417 or CP118955_1_801.

Genes: CP118955_1_1023, CP118955_1_417, CP118955_1_801